Pseudomonas aeruginosa UCBPP-PA14 (sidrho/Capstone-modeling): beta-Alanine metabolism
Organism: Pseudomonas aeruginosa UCBPP-PA14
3 reactions and 2 genes.

- H2O + NAD + 3-aminopropanaldehyde <-> NADH + H+ + beta-Alanine in the default. 3-aminopropanaldehyde dehydrogenase (EC 1.2.1.3, 1.2.1.5, 1.2.1.19), encoded by aldH.
- L-Aspartate + H+ -> CO2 + beta-Alanine in the default. Aspartate 1-decarboxylase (EC 4.1.1.11, 4.1.1.15), encoded by panD.
- H2O + O2 + 1,3-Propanediamine -> NH3 + H2O2 + 3-Aminopropanal in the default. 1,3-diaminopropane oxidase (EC 1.4.3.21, 1.4.3.22), no gene assigned. *JAB 07/16/14 - not sure why this reaction is included, don't see an appropriate gene on KEGG, part of spermidine degradation